One subsystem of SRR9275333.asm1 (Gibbons-Lab/2021_microbiome_course_data), a genome-scale metabolic model of an organism or community that the file does not name: 4 reactions and 5 genes.
The model file names no subsystems; reactions are grouped by the subsystem or pathway that their identifiers have in BiGG, VMH, KEGG or MetaCyc, so a group may be only a fragment of its pathway.

- L-Malate + NADP+ => CO2 + NADPH + Pyruvate in the cytosol. Malic enzyme (NADP) (EC 1.1.1.40), encoded by k141_60_13. Rhea 18253, 18254; KEGG R00216; MetaNetX MNXR101443.
- H2O + Diphosphate => H+ + 2 Phosphate in the cytosol. Inorganic diphosphatase (EC 3.6.1.1), encoded by k141_34_33 or k141_60_62 or k141_87_17. Rhea 24576, 24577; KEGG R00004; MetaNetX MNXR100808.
- H2O + Inorganic triphosphate => H+ + Phosphate + Diphosphate in the cytosol. Inorganic triphosphatase (EC 3.6.1.25), encoded by k141_60_62 or k141_87_17. Rhea 14157, 14158; KEGG R00138; MetaNetX MNXR103069.
- CO2 + H2O + Phosphoenolpyruvate => H+ + Oxaloacetate + Phosphate in the cytosol. Phosphoenolpyruvate carboxylase (EC 4.1.1.31), encoded by k141_69_213. Rhea 23072, 23073; KEGG R00345; MetaNetX MNXR103096.

Subsystem: Anaplerotic Reactions